Phospholipid Biosynthesis in an organism or community that the file does not name
Subsystem of Heriocheircanceri (maureencarey/paradigm), a genome-scale metabolic model of an organism or community that the file does not name. It holds 8 reactions and 6 genes.
The model file names no subsystems; reactions are grouped by the subsystem or pathway that their identifiers have in BiGG, VMH, KEGG or MetaCyc, so a group may be only a fragment of its pathway.

1. Phosphatidylinositol synthase  yeast specific (PINOS_SC)
   0.01 CDPdiacylglycerol yeast specific + Myo-Inositol => CMP + H+ + 0.01 Phosphatidyl 1D myo inositol yeast specific  (cytoplasm)
   Genes: A0H76_554-t39_1-p1

2. 1 phosphatidylinositol 3 kinase  yeast specific (PIN3K_SC)
   ATP + 0.01 Phosphatidyl 1D myo inositol yeast specific => ADP + H+ + 0.01 Phosphatidyl 1D myo 3 inositol yeast specific  (cytoplasm)
   Genes: A0H76_288-t39_1-p1

3. Phosphatidylinositol 3 phosphate 5 kinase  yeast specfic (PI3P5K_SC)
   ATP + 0.01 Phosphatidyl 1D myo 3 inositol yeast specific => ADP + H+ + 0.01 1 Phosphatidyl D myo inositol 3 5 bisphosphate yeast specific  (cytoplasm)
   Genes: A0H76_2133-t39_1-p1

4. 1 phosphatidylinositol 3 5 bisphosphate 5 phosphatase  yeast specific (PI35BP5P_SC)
   H2O + 0.01 1 Phosphatidyl D myo inositol 3 5 bisphosphate yeast specific => Phosphate + 0.01 Phosphatidyl 1D myo 3 inositol yeast specific  (cytoplasm)
   Genes: A0H76_2759-t39_1-p1

5. Phosphatidylinositol 4 kinase  yeast specific (PIN4K_SC)
   ATP + 0.01 Phosphatidyl 1D myo inositol yeast specific => ADP + H+ + 0.01 Phosphatidyl 1D myo 4 inositol yeast specific  (cytoplasm)
   Genes: A0H76_968-t39_1-p1

6. Phosphatidylinositol 4 phosphate 5 kinase  yeast specfic (PI4P5K_SC)
   ATP + 0.01 Phosphatidyl 1D myo 4 inositol yeast specific => ADP + H+ + 0.01 1 Phosphatidyl D myo inositol 4 5 bisphosphate yeast specific  (cytoplasm)
   Genes: A0H76_2133-t39_1-p1

7. 1 phosphatidylinositol 4 5 bisphosphate 5 phosphatase  yeast specific (PI45BP5P_SC)
   H2O + 0.01 1 Phosphatidyl D myo inositol 4 5 bisphosphate yeast specific => Phosphate + 0.01 Phosphatidyl 1D myo 4 inositol yeast specific  (cytoplasm)
   Genes: A0H76_2759-t39_1-p1

8. CDP diacylglycerol  serine O phosphatidyltransferae  yeast specific  mitochondrial (CDPDGPm_SCc)
   0.01 CDPdiacylglycerol yeast specific [cytoplasm] + Glycerol 3-phosphate [cytoplasm] => CMP [cytoplasm] + H+ [cytoplasm] + 0.01 Phosphatidylglycerophosphate yeast specific [mitochondrion]
   Genes: A0H76_2061-t39_1-p1